Lactobacillus crispatus strain VMC1 (Tjmoutinho/Lactobacillus): Peptidoglycan biosynthesis
Organism: Lactobacillus crispatus
7 reactions and 4 genes.
The model file names no subsystems; reactions are grouped by the subsystem or pathway that their identifiers have in BiGG, VMH, KEGG or MetaCyc, so a group may be only a fragment of its pathway.

reaction | equation | compartment | EC | gene rule | PMID
UDP-N-acetylmuramoyl-L-alanyl-D-glutamate:L-lysine gamma-ligase (ADP-forming) | ATP + L-Lysine + UDP-N-acetylmuramoyl-L-alanyl-D-glutamate ⇌ ADP + Phosphate + H+ + UDP-N-acetylmuramoyl-L-alanyl-D-glutamyl-L-lysine | cytosol | 6.3.2.7 | 47770__SBML_DOTSBML_DOT__peg.84 | -
Undecaprenyl-diphosphate phosphohydrolase | H2O + Bactoprenyl diphosphate → Phosphate + 2 H+ + Undecaprenylphosphate | cytosol | 3.6.1.27 | - | -
UDPMurAc(oyl-L-Ala-D-gamma-Glu-L-Lys-D-Ala-D-Ala):undecaprenyl-phosphate phospho-N-acetylmuramoyl-pentapeptide-transferase | Undecaprenylphosphate + UDPMurAc(oyl-L-Ala-D-gamma-Glu-L-Lys-D-Ala-D-Ala) ⇌ UMP + MurAc(oyl-L-Ala-D-gamma-Glu-L-Lys-D-Ala-D-Ala)-diphospho- undecaprenol | cytosol | 2.7.8.13 | 47770__SBML_DOTSBML_DOT__peg.1912 | -
UDP-N-acetylmuramoyl-L-alanyl-gamma-D-glutamyl-meso-2,6-diaminopimeloyl-D-alanyl-D-alanine:undecaprenyl-phosphate phospho-N-acetylmuramoyl-pentapeptide-transferase | Undecaprenylphosphate + UDP-N-acetylmuramoyl-L-alanyl-D-glutamyl-6-carboxy-L-lysyl-D-alanyl- D-alanine ⇌ UMP + Undecaprenyl-diphospho-N-acetylmuramoyl-L-alanyl-D-glutamyl-meso-2-6-diaminopimeloyl-D-alanyl-D-alanine | cytosol | 2.7.8.13 | 47770__SBML_DOTSBML_DOT__peg.1912 | -
UDP-N-acetyl-D-glucosamine:undecaprenyl-diphospho-N-acetylmuramoyl-L-alanyl-gamma-D-glutamyl-meso-2,6-diaminopimeloyl-D-alanyl-D-alanine 4-beta-N-acetylglucosaminlytransferase | UDP-N-acetylglucosamine + Undecaprenyl-diphospho-N-acetylmuramoyl-L-alanyl-D-glutamyl-meso-2-6-diaminopimeloyl-D-alanyl-D-alanine ⇌ UDP + Undecaprenyl-diphospho-N-acetylmuramoyl--N-acetylglucosamine-L-ala-D-glu-meso-2-6-diaminopimeloyl-D-ala-D-ala | cytosol | 2.4.1.227 | 47770__SBML_DOTSBML_DOT__peg.1914 | -
UDP-N-acetyl-D-glucosamine:N-acetyl-alpha-D-muramyl(oyl-L-Ala-gamma-D-Glu-L-Lys-D-Ala-D-Ala)-diphosphoundecaprenol 4-beta-N-acetylglucosaminlytransferase | UDP-N-acetylglucosamine + MurAc(oyl-L-Ala-D-gamma-Glu-L-Lys-D-Ala-D-Ala)-diphospho- undecaprenol ⇌ UDP + Undecaprenyl-diphospho-N-acetylmuramoyl-(N-acetylglucosamine)-L-alanyl-gamma-D-glutamyl-L-lysyl-D-alanyl-D-alanine | cytosol | 2.4.1.227 | 47770__SBML_DOTSBML_DOT__peg.1914 | -
Undecaprenyl-diphospho-N-acetylmuramoyl-(N-acetylglucosamine)-L-alanyl-gamma-D-glutamyl-L-lysyl-D-alanyl-D-alanine:ammonia ligase (ADP-forming) | ATP + NH3 + Undecaprenyl-diphospho-N-acetylmuramoyl-(N-acetylglucosamine)-L-alanyl-gamma-D-glutamyl-L-lysyl-D-alanyl-D-alanine → ADP + Phosphate + H+ + Undecaprenyl-diphospho-N-acetylmuramoyl-(N-acetylglucosamine)-L-alanyl-D-isoglutaminyl-L-lysyl-D-alanyl-D-alanine | cytosol | 6.3.5.- | 47770__SBML_DOTSBML_DOT__peg.78 | -

Genes: 47770__SBML_DOTSBML_DOT__peg.1914, 47770__SBML_DOTSBML_DOT__peg.1912, 47770__SBML_DOTSBML_DOT__peg.84, 47770__SBML_DOTSBML_DOT__peg.78